Histidine metabolism - Bacillus thuringiensis Bt407
KEGG pathway btg00340
Organism: Bacillus thuringiensis Bt407 (Prokaryotes > Bacteria > Bacilli > Bacillus)
The steps and any description are KEGG's general ones. This genome's genes are matched to them by orthology.
Class: Metabolism > Amino acid metabolism

Histidine biosynthesis, PRPP => histidine (module M00026, complete in this genome)
1) 5-Phospho-alpha-D-ribose 1-diphosphate <=> 1-(5-Phospho-D-ribosyl)-ATP. 1-(5-Phospho-D-ribosyl)-ATP + Diphosphate <=> ATP + 5-Phospho-alpha-D-ribose 1-diphosphate (R01071, EC 2.4.2.17). Catalysed by ATP phosphoribosyltransferase: hisG (BTB_c14470); ATP phosphoribosyltransferase regulatory subunit: hisZ (BTB_c14460).
2) 1-(5-Phospho-D-ribosyl)-ATP => Phosphoribosyl-AMP. 1-(5-Phospho-D-ribosyl)-ATP + H2O <=> Phosphoribosyl-AMP + Diphosphate (R04035, EC 3.6.1.31). Catalysed by phosphoribosyl-ATP pyrophosphohydrolase: hisE (BTB_c14540).
3) Phosphoribosyl-AMP => 5-(5-Phospho-D-ribosylaminoformimino)-1-(5-phosphoribosyl)-imidazole-4-carboxamide. Phosphoribosyl-AMP + H2O <=> 5-(5-Phospho-D-ribosylaminoformimino)-1-(5-phosphoribosyl)-imidazole-4-carboxamide (R04037, EC 3.5.4.19). Catalysed by phosphoribosyl-AMP cyclohydrolase: hisI (BTB_c14530).
4) 5-(5-Phospho-D-ribosylaminoformimino)-1-(5-phosphoribosyl)-imidazole-4-carboxamide <=> N-(5'-Phospho-D-1'-ribulosylformimino)-5-amino-1-(5''-phospho-D-ribosyl)-4-imidazolecarboxamide (R04640, EC 5.3.1.16). Catalysed by phosphoribosylformimino-5-aminoimidazole carboxamide ribotide isomerase: hisA (BTB_c14510).
5) N-(5'-Phospho-D-1'-ribulosylformimino)-5-amino-1-(5''-phospho-D-ribosyl)-4-imidazolecarboxamide => D-erythro-1-(Imidazol-4-yl)glycerol 3-phosphate. N-(5'-Phospho-D-1'-ribulosylformimino)-5-amino-1-(5''-phospho-D-ribosyl)-4-imidazolecarboxamide + L-Glutamine <=> D-erythro-1-(Imidazol-4-yl)glycerol 3-phosphate + 1-(5'-Phosphoribosyl)-5-amino-4-imidazolecarboxamide + L-Glutamate (R04558, EC 4.3.2.10). Catalysed by imidazole glycerol-phosphate synthase subunit HisF: hisF (BTB_c14520); imidazole glycerol-phosphate synthase subunit HisH: hisH (BTB_c14500).
6) D-erythro-1-(Imidazol-4-yl)glycerol 3-phosphate => 3-(Imidazol-4-yl)-2-oxopropyl phosphate. D-erythro-1-(Imidazol-4-yl)glycerol 3-phosphate <=> 3-(Imidazol-4-yl)-2-oxopropyl phosphate + H2O (R03457, EC 4.2.1.19). Catalysed by imidazoleglycerol-phosphate dehydratase: hisB (BTB_c14490).
7) 3-(Imidazol-4-yl)-2-oxopropyl phosphate <=> L-Histidinol phosphate. L-Histidinol phosphate + 2-Oxoglutarate <=> 3-(Imidazol-4-yl)-2-oxopropyl phosphate + L-Glutamate (R03243, EC 2.6.1.9). Catalysed by histidinol-phosphate aminotransferase: hisC1 (BTB_c15590), hisC2 (BTB_c30700).
8) L-Histidinol phosphate => L-Histidinol. L-Histidinol phosphate + H2O <=> L-Histidinol + Orthophosphate (R03013, EC 3.1.3.15). Catalysed by histidinol-phosphatase (PHP family): hisK (BTB_c14550).
9) L-Histidinol => L-Histidinal. L-Histidinol + NAD+ <=> L-Histidinal + NADH + H+ (R03012, EC 1.1.1.23). Catalysed by histidinol dehydrogenase: hisD (BTB_c14480).
10) L-Histidinal => L-Histidine. L-Histidinal + H2O + NAD+ <=> L-Histidine + NADH + H+ (R01163, EC 1.1.1.23). Catalysed by histidinol dehydrogenase: hisD.

Histidine degradation, histidine => N-formiminoglutamate => glutamate (module M00045, complete in this genome)
1) L-Histidine => Urocanate. L-Histidine <=> Urocanate + Ammonia (R01168, EC 4.3.1.3). Catalysed by histidine ammonia-lyase: hutH (BTB_c37290).
2) Urocanate => 4-Imidazolone-5-propanoate. 4-Imidazolone-5-propanoate <=> Urocanate + H2O (R02914, EC 4.2.1.49). Catalysed by urocanate hydratase: hutU (BTB_c37280).
3) 4-Imidazolone-5-propanoate => N-Formimino-L-glutamate. 4-Imidazolone-5-propanoate + H2O <=> N-Formimino-L-glutamate (R02288, EC 3.5.2.7). Catalysed by imidazolonepropionase: hutI (BTB_c37270).
4) N-Formimino-L-glutamate => N-Formyl-L-glutamate. Reaction R02286. No gene is listed for this step.
5) N-Formyl-L-glutamate => L-Glutamate. Reaction R00525. No gene is listed for this step.
  Alternative to steps 4-5: N-Formimino-L-glutamate => L-Glutamate. N-Formimino-L-glutamate + H2O <=> L-Glutamate + Formamide (R02285, EC 3.5.3.8). Catalysed by formiminoglutamase: hutG (BTB_c37260).

Further reactions
  Imidazole-4-acetaldehyde => Imidazole-4-acetate. Imidazole-4-acetaldehyde + NAD+ + H2O <=> Imidazole-4-acetate + NADH + H+ (R04065, EC 1.2.1.3). Catalysed by aldehyde dehydrogenase (NAD+): ywdH (BTB_c13290), dhaS1 (BTB_c29500), dhaS2 (BTB_c36300).

Modules complete in this genome
  Histidine biosynthesis, PRPP => histidine (M00026)
  Histidine degradation, histidine => N-formiminoglutamate => glutamate (M00045)
